One subsystem of AGORA2 Bacteroides sp 2 1 7, a genome-scale metabolic model of Bacteroides sp 2 1 7, version 2.01: 14 reactions and 13 genes.

1. 3,4-Dihydroxy-2-butanone-4-phosphate synthase, EC 4.1.99.12
   D-ribulose 5-phosphate(2-) → 3,4-dihydroxy-2-butanone 4-phosphate + Formate + H+  (cytosol)
   Genes: 457388.5.67_6.peg

2. riboflavin synthase, EC 2.5.1.9
   4-(1-D-Ribitylamino)-5-aminouracil + 3,4-dihydroxy-2-butanone 4-phosphate → 6,7-Dimethyl-8-(1-D-ribityl)lumazine + 2 H2O + phosphate  (cytosol)
   Genes: 457388.5.3746_8.peg

3. riboflavin synthase, EC 2.5.1.9
   2 6,7-Dimethyl-8-(1-D-ribityl)lumazine → 4-(1-D-Ribitylamino)-5-aminouracil + Riboflavin  (cytosol)
   Genes: 457388.5.3585_10.peg

4. Riboflavin Kinase, EC 2.7.1.26
   ATP + Riboflavin → ADP + FMN + H+  (cytosol)
   Genes: 457388.5.424_17_19.peg

5. FMN Adenylyltransferase, EC 2.7.7.2
   ATP + FMN + H+ → FAD + Diphosphate  (cytosol)
   Genes: 457388.5.424_17_19.peg

6. FMN reductase, EC 1.5.1.29
   FMN + H+ + NADPH → Reduced FMN + NADP+  (cytosol)
   Genes: 457388.5.peg.2189

7. diaminohydroxyphosphoribosylaminopryrimidine deaminase (25drapp), EC 3.5.4.26
   2,5-Diamino-6-(ribosylamino)-4-(3H)-pyrimidinone 5-phosphate + H2O + H+ → 5-Amino-6-(5-phosphoribosylamino)uracil + Ammonium  (cytosol)
   Genes: 457388.5.774_2_5.peg

8. 5-amino-6-(5-phosphoribosylamino)uracil reductase, EC 1.1.1.193
   5-Amino-6-(5-phosphoribosylamino)uracil + H+ + NADPH → 5-Amino-6-(5-phosphoribitylamino)uracil + NADP+  (cytosol)
   Genes: 457388.5.774_2_5.peg

9. pyrimidine phosphatase, EC 3.1.3.-
   5-Amino-6-(5-phosphoribitylamino)uracil + H2O → 4-(1-D-Ribitylamino)-5-aminouracil + phosphate  (cytosol)

10. Ferroxidase, EC 1.16.3.1
   4 Fe2+ + 4 H+ + O2 → 4 Fe3+ + 2 H2O  (cytosol)
   Genes: 457388.5.peg.1767 and 457388.5.peg.1769

11. GTP cyclohydrolase II, EC 3.5.4.25
   GTP + 3 H2O → 2,5-Diamino-6-hydroxy-4-(5-phosphoribosylamino)-pyrimidine + Formate + 2 H+ + Diphosphate  (cytosol)
   Genes: 457388.5.67_6.peg

12. diaminohydroxyphosphoribosylaminopyrimidine deaminase, EC 3.5.4.26
   2,5-Diamino-6-hydroxy-4-(5-phosphoribosylamino)-pyrimidine + H2O + H+ → 5-Amino-6-(5-phosphoribosylamino)uracil + Ammonium  (cytosol)
   Genes: 457388.5.peg.774

13. GTP diphosphokinase, EC 2.7.6.5
   ATP + GTP → AMP + Guanosine 3-diphosphate 5-triphosphate + H+  (cytosol)
   Genes: 457388.5.peg.2121 or 457388.5.peg.3395

14. 5-Nucleotidase (dTMP), EC 3.1.3.35, 3.1.3.5, 3.1.3.89
   H2O + NMN → phosphate + N-Ribosylnicotinamide  (cytosol)
   Genes: 457388.5.peg.1813 or 457388.5.peg.2561

Genes: 457388.5.774_2_5.peg, 457388.5.67_6.peg, 457388.5.peg.774, 457388.5.peg.1767, 457388.5.peg.1769, 457388.5.424_17_19.peg, 457388.5.peg.2189, 457388.5.peg.2121, 457388.5.peg.3395, 457388.5.peg.1813, 457388.5.peg.2561, 457388.5.3746_8.peg, 457388.5.3585_10.peg

Subsystem: Vitamin B2 metabolism